# Phenylalanine metabolism - Clostridium sp. SY8519
KEGG pathway cls00360
Organism: Clostridium sp. SY8519 (Prokaryotes > Bacteria > Clostridia > Clostridium)
The steps and any description are KEGG's general ones. This genome's genes are matched to them by orthology.
Class: Metabolism > Amino acid metabolism

Reactions
* (3S)-3-Hydroxyadipyl-CoA => 3-Oxoadipyl-CoA. (3S)-3-Hydroxyadipyl-CoA + NAD+ <=> 3-Oxoadipyl-CoA + NADH + H+ (R06941, EC 1.1.1.157). Catalysed by 3-hydroxybutyryl-CoA dehydrogenase: FadB (CXIVA_14540), FadB (CXIVA_02430), CXIVA_10640, CXIVA_16800.
* Phenylacetyl-CoA => Phenylacetic acid. Phenylacetyl-CoA + H2O <=> Phenylacetic acid + CoA (R09840, EC 3.1.2.-). Catalysed by acyl-CoA thioesterase: PaaI (CXIVA_02670).
* Phenylpyruvate <=> L-Phenylalanine. L-Phenylalanine + 2-Oxoglutarate <=> Phenylpyruvate + L-Glutamate (R00694, EC 2.6.1.1, 2.6.1.9). Catalysed by aspartate aminotransferase: AvtA (CXIVA_19770); histidinol-phosphate aminotransferase: CXIVA_16580; aspartate aminotransferase: CXIVA_08910.
* Phenylethyl alcohol <=> Phenylacetaldehyde. Phenylethyl alcohol + NAD+ <=> Phenylacetaldehyde + NADH + H+ (R02611, EC 1.1.1.90). Catalysed by aryl-alcohol dehydrogenase: AdhC (CXIVA_04860).

Compounds on the reference map, across all species
Pyruvate; Acetyl-CoA; Succinate; L-Phenylalanine; L-Tyrosine; Acetaldehyde; Succinyl-CoA; Fumarate; Phenylpyruvate; trans-Cinnamate; Benzoyl-CoA; Phenylacetyl-CoA; 2-Hydroxy-2,4-pentadienoate; Phenylacetaldehyde; 4-Hydroxyphenylacetate; 3-(2-Hydroxyphenyl)propanoate; trans-2-Hydroxycinnamate; alpha-Oxo-benzeneacetic acid; 3-Oxoadipyl-CoA; D-Phenylalanine; 2-Phenylacetamide; 2-Hydroxy-3-phenylpropenoate; N-Acetyl-L-phenylalanine; 4-Hydroxy-2-oxopentanoate; 3-(2,3-Dihydroxyphenyl)propanoate; Phenylacetylglutamine; 2-Hydroxy-6-oxonona-2,4-diene-1,9-dioate; Phenethylamine; 3-Hydroxyphenylacetate; Phenylacetylglycine; Phenyllactate; Phenylpropanoate; 2-Hydroxyphenylacetate; Phenylethyl alcohol; 2,6-Dihydroxyphenylacetate; Phenylacetic acid; 3-(3-Hydroxyphenyl)propanoic acid; cis-3-(Carboxy-ethyl)-3,5-cyclo-hexadiene-1,2-diol; trans-3-Hydroxycinnamate; cis-3-(3-Carboxyethenyl)-3,5-cyclohexadiene-1,2-diol; trans-2,3-Dihydroxycinnamate; 2-Hydroxy-6-ketononatrienedioate; 5-Carboxy-2-pentenoyl-CoA; (3S)-3-Hydroxyadipyl-CoA; Phenylglyoxylyl-CoA; 3-Oxo-5,6-dehydrosuberyl-CoA; 3-Oxo-5,6-dehydrosuberyl-CoA semialdehyde; 2-Oxepin-2(3H)-ylideneacetyl-CoA; 2-(1,2-Epoxy-1,2-dihydrophenyl)acetyl-CoA

Related pathways
* Glycolysis / Gluconeogenesis; Citrate cycle (TCA cycle); Tyrosine metabolism; Benzoate degradation; Phenylalanine, tyrosine and tryptophan biosynthesis
